One subsystem of Arthrobacter_CORRECTED (javiersolerasanchez/TFG_MicrobialCommunity), a genome-scale metabolic model of an organism or community that the file does not name: 4 reactions.
The model file names no subsystems; reactions are grouped by the subsystem or pathway that their identifiers have in BiGG, VMH, KEGG or MetaCyc, so a group may be only a fragment of its pathway.

- Acyl-CoA [cytosol] + 1-Alkyl-sn-glycero-3-phosphate [cytosol] <-> CoA [cytosol_0] + 2-Acyl-1-alkyl-sn-glycero-3-phosphate [cytosol]. Reaction Added from: gene association: original name:Acetyl-CoA:1-alkyl-sn-glycero-3-phosphate 2-O-acetyltransferase added from:Arthrobacter_aurescens_TC1_SEED_model (EC 2.3.1.-), no gene assigned.
- Acyl-CoA [cytosol] + 1-(1-Alkenyl)-sn-glycero-3-phosphate [cytosol] -> CoA [cytosol_0] + 2-Acyl-1-(1-alkenyl)-sn-glycero-3-phosphate [cytosol]. rxn07259 (EC 2.3.1.-), no gene assigned.
- H2O [cytosol_0] + 2-Acyl-1-(1-alkenyl)-sn-glycero-3-phosphate [cytosol] -> Phosphate [cytosol_0] + H+ [cytosol_0] + 1-Alkenyl-2-acylglycerol [cytosol]. rxn07260 (EC 3.1.3.-), no gene assigned.
- H2O [cytosol_0] + H+ [cytosol_0] + Plasmenylethanolamine [cytosol] <-> Phosphoethanolamine [cytosol] + 1-Alkenyl-2-acylglycerol [cytosol]. Reaction Added from: gene association: original name:Plasmenylethanolamine ethanolamine phosphohydrolase added from:Arthrobacter_aurescens_TC1_SEED_model (EC 3.1.4.3), no gene assigned.

Subsystem: Ether lipid metabolism